A KEGG organism pathway
Organism: Leptopilina heterotoma (Eukaryotes > Animals > Insects > Hymenoptera)
Genes are placed on KEGG's reference pathway by orthology. The organism may not use every step.
Only part of this genome's gene assignments is listed here.

## Reaction sequence 1
1) Acetyl-[acyl-carrier protein] + Malonyl-[acyl-carrier protein] => Acetoacetyl-[acp]. Acetyl-[acyl-carrier protein] + Malonyl-[acyl-carrier protein] <=> Acetoacetyl-[acp] + CO2 + Acyl-carrier protein (R04355, EC 2.3.1.179, 2.3.1.85). Catalysed by fatty acid synthase, animal type: FASN1 (122504714), FASN3 (122511204); 3-oxoacyl-[acyl-carrier-protein] synthase II: 122512701.
2) Acetoacetyl-[acp] => (3R)-3-Hydroxybutanoyl-[acyl-carrier protein]. (3R)-3-Hydroxybutanoyl-[acyl-carrier protein] + NADP+ <=> Acetoacetyl-[acp] + NADPH + H+ (R04533, EC 2.3.1.85). Catalysed by fatty acid synthase, animal type: FASN1, FASN3.
3) (3R)-3-Hydroxybutanoyl-[acyl-carrier protein] => But-2-enoyl-[acyl-carrier protein]. (3R)-3-Hydroxybutanoyl-[acyl-carrier protein] <=> But-2-enoyl-[acyl-carrier protein] + H2O (R04428, EC 2.3.1.85). Catalysed by fatty acid synthase, animal type: FASN1, FASN3.
4) But-2-enoyl-[acyl-carrier protein] => Butyryl-[acp]. Butyryl-[acp] + NADP+ <=> But-2-enoyl-[acyl-carrier protein] + NADPH + H+ (R04430, EC 2.3.1.85, 1.3.1.-). Catalysed by fatty acid synthase, animal type: FASN1, FASN3; mitochondrial enoyl-[acyl-carrier protein] reductase / trans-2-enoyl-CoA reductase: 122511234.
5) Butyryl-[acp] + Malonyl-[acyl-carrier protein] => 3-Oxohexanoyl-[acp]. Butyryl-[acp] + Malonyl-[acyl-carrier protein] <=> 3-Oxohexanoyl-[acp] + CO2 + Acyl-carrier protein (R04952, EC 2.3.1.179, 2.3.1.85). Catalysed by fatty acid synthase, animal type: FASN1, FASN3; 3-oxoacyl-[acyl-carrier-protein] synthase II: 122512701.
6) 3-Oxohexanoyl-[acp] => (3R)-3-Hydroxyhexanoyl-[acyl-carrier protein]. (3R)-3-Hydroxyhexanoyl-[acyl-carrier protein] + NADP+ <=> 3-Oxohexanoyl-[acp] + NADPH + H+ (R04953, EC 2.3.1.85). Catalysed by fatty acid synthase, animal type: FASN1, FASN3.
7) (3R)-3-Hydroxyhexanoyl-[acyl-carrier protein] => trans-Hex-2-enoyl-[acp]. (3R)-3-Hydroxyhexanoyl-[acyl-carrier protein] <=> trans-Hex-2-enoyl-[acp] + H2O (R04954, EC 2.3.1.85). Catalysed by fatty acid synthase, animal type: FASN1, FASN3.
8) trans-Hex-2-enoyl-[acp] => Hexanoyl-[acp]. Hexanoyl-[acp] + NADP+ <=> trans-Hex-2-enoyl-[acp] + NADPH + H+ (R04956, EC 2.3.1.85, 1.3.1.-). Catalysed by fatty acid synthase, animal type: FASN1, FASN3; mitochondrial enoyl-[acyl-carrier protein] reductase / trans-2-enoyl-CoA reductase: 122511234.
9) Hexanoyl-[acp] + Malonyl-[acyl-carrier protein] => 3-Oxooctanoyl-[acp]. Hexanoyl-[acp] + Malonyl-[acyl-carrier protein] <=> 3-Oxooctanoyl-[acp] + CO2 + Acyl-carrier protein (R04957, EC 2.3.1.179, 2.3.1.85). Catalysed by fatty acid synthase, animal type: FASN1, FASN3; 3-oxoacyl-[acyl-carrier-protein] synthase II: 122512701.
10) 3-Oxooctanoyl-[acp] => (3R)-3-Hydroxyoctanoyl-[acyl-carrier protein]. (3R)-3-Hydroxyoctanoyl-[acyl-carrier protein] + NADP+ <=> 3-Oxooctanoyl-[acp] + NADPH + H+ (R04536, EC 2.3.1.85). Catalysed by fatty acid synthase, animal type: FASN1, FASN3.
11) (3R)-3-Hydroxyoctanoyl-[acyl-carrier protein] => trans-Oct-2-enoyl-[acp]. (3R)-3-Hydroxyoctanoyl-[acyl-carrier protein] <=> trans-Oct-2-enoyl-[acp] + H2O (R04537, EC 2.3.1.85). Catalysed by fatty acid synthase, animal type: FASN1, FASN3.
12) trans-Oct-2-enoyl-[acp] => Octanoyl-[acp]. Octanoyl-[acp] + NADP+ <=> trans-Oct-2-enoyl-[acp] + NADPH + H+ (R04959, EC 2.3.1.85, 1.3.1.-). Catalysed by fatty acid synthase, animal type: FASN1, FASN3; mitochondrial enoyl-[acyl-carrier protein] reductase / trans-2-enoyl-CoA reductase: 122511234.
13) Octanoyl-[acp] + Malonyl-[acyl-carrier protein] => 3-Oxodecanoyl-[acp]. Octanoyl-[acp] + Malonyl-[acyl-carrier protein] <=> 3-Oxodecanoyl-[acp] + CO2 + Acyl-carrier protein (R04960, EC 2.3.1.179, 2.3.1.85). Catalysed by fatty acid synthase, animal type: FASN1, FASN3; 3-oxoacyl-[acyl-carrier-protein] synthase II: 122512701.
14) 3-Oxodecanoyl-[acp] => (3R)-3-Hydroxydecanoyl-[acyl-carrier protein]. (3R)-3-Hydroxydecanoyl-[acyl-carrier protein] + NADP+ <=> 3-Oxodecanoyl-[acp] + NADPH (R04534, EC 2.3.1.85). Catalysed by fatty acid synthase, animal type: FASN1, FASN3.
15) (3R)-3-Hydroxydecanoyl-[acyl-carrier protein] => trans-Dec-2-enoyl-[acp]. (3R)-3-Hydroxydecanoyl-[acyl-carrier protein] <=> trans-Dec-2-enoyl-[acp] + H2O (R04535, EC 2.3.1.85). Catalysed by fatty acid synthase, animal type: FASN1, FASN3.
16) trans-Dec-2-enoyl-[acp] => Decanoyl-[acp]. Decanoyl-[acp] + NADP+ <=> trans-Dec-2-enoyl-[acp] + NADPH + H+ (R04962, EC 2.3.1.85, 1.3.1.-). Catalysed by fatty acid synthase, animal type: FASN1, FASN3; mitochondrial enoyl-[acyl-carrier protein] reductase / trans-2-enoyl-CoA reductase: 122511234.
17) Decanoyl-[acp] + Malonyl-[acyl-carrier protein] => 3-Oxododecanoyl-[acp]. Decanoyl-[acp] + Malonyl-[acyl-carrier protein] <=> 3-Oxododecanoyl-[acp] + CO2 + Acyl-carrier protein (R04963, EC 2.3.1.179, 2.3.1.85). Catalysed by fatty acid synthase, animal type: FASN1, FASN3; 3-oxoacyl-[acyl-carrier-protein] synthase II: 122512701.
18) 3-Oxododecanoyl-[acp] => (3R)-3-Hydroxydodecanoyl-[acyl-carrier protein]. (3R)-3-Hydroxydodecanoyl-[acyl-carrier protein] + NADP+ <=> 3-Oxododecanoyl-[acp] + NADPH + H+ (R04964, EC 2.3.1.85). Catalysed by fatty acid synthase, animal type: FASN1, FASN3.
19) (3R)-3-Hydroxydodecanoyl-[acyl-carrier protein] => trans-Dodec-2-enoyl-[acp]. (3R)-3-Hydroxydodecanoyl-[acyl-carrier protein] <=> trans-Dodec-2-enoyl-[acp] + H2O (R04965, EC 2.3.1.85). Catalysed by fatty acid synthase, animal type: FASN1, FASN3.
20) trans-Dodec-2-enoyl-[acp] => Dodecanoyl-[acyl-carrier protein]. Dodecanoyl-[acyl-carrier protein] + NADP+ <=> trans-Dodec-2-enoyl-[acp] + NADPH + H+ (R04725, EC 2.3.1.85, 1.3.1.-). Catalysed by fatty acid synthase, animal type: FASN1, FASN3; mitochondrial enoyl-[acyl-carrier protein] reductase / trans-2-enoyl-CoA reductase: 122511234.
21) Dodecanoyl-[acyl-carrier protein] + Malonyl-[acyl-carrier protein] => 3-Oxotetradecanoyl-[acp]. Dodecanoyl-[acyl-carrier protein] + Malonyl-[acyl-carrier protein] <=> 3-Oxotetradecanoyl-[acp] + CO2 + Acyl-carrier protein (R04726, EC 2.3.1.179, 2.3.1.85). Catalysed by fatty acid synthase, animal type: FASN1, FASN3; 3-oxoacyl-[acyl-carrier-protein] synthase II: 122512701.
22) 3-Oxotetradecanoyl-[acp] => (3R)-3-Hydroxytetradecanoyl-[acyl-carrier protein]. (3R)-3-Hydroxytetradecanoyl-[acyl-carrier protein] + NADP+ <=> 3-Oxotetradecanoyl-[acp] + NADPH + H+ (R04566, EC 2.3.1.85). Catalysed by fatty acid synthase, animal type: FASN1, FASN3.
23) (3R)-3-Hydroxytetradecanoyl-[acyl-carrier protein] => trans-Tetradec-2-enoyl-[acp]. (3R)-3-Hydroxytetradecanoyl-[acyl-carrier protein] <=> trans-Tetradec-2-enoyl-[acp] + H2O (R04568, EC 2.3.1.85). Catalysed by fatty acid synthase, animal type: FASN1, FASN3.
24) trans-Tetradec-2-enoyl-[acp] => Tetradecanoyl-[acp]. Tetradecanoyl-[acp] + NADP+ <=> trans-Tetradec-2-enoyl-[acp] + NADPH + H+ (R04967, EC 2.3.1.85, 1.3.1.-). Catalysed by fatty acid synthase, animal type: FASN1, FASN3; mitochondrial enoyl-[acyl-carrier protein] reductase / trans-2-enoyl-CoA reductase: 122511234.
25) Tetradecanoyl-[acp] + Malonyl-[acyl-carrier protein] => 3-Oxohexadecanoyl-[acp]. Tetradecanoyl-[acp] + Malonyl-[acyl-carrier protein] <=> 3-Oxohexadecanoyl-[acp] + CO2 + Acyl-carrier protein (R04968, EC 2.3.1.179, 2.3.1.85). Catalysed by fatty acid synthase, animal type: FASN1, FASN3; 3-oxoacyl-[acyl-carrier-protein] synthase II: 122512701.
26) 3-Oxohexadecanoyl-[acp] => (3R)-3-Hydroxypalmitoyl-[acyl-carrier protein]. (3R)-3-Hydroxypalmitoyl-[acyl-carrier protein] + NADP+ <=> 3-Oxohexadecanoyl-[acp] + NADPH + H+ (R04543, EC 2.3.1.85). Catalysed by fatty acid synthase, animal type: FASN1, FASN3.
27) (3R)-3-Hydroxypalmitoyl-[acyl-carrier protein] => trans-Hexadec-2-enoyl-[acp]. (3R)-3-Hydroxypalmitoyl-[acyl-carrier protein] <=> trans-Hexadec-2-enoyl-[acp] + H2O (R04544, EC 2.3.1.85). Catalysed by fatty acid synthase, animal type: FASN1, FASN3.
28) trans-Hexadec-2-enoyl-[acp] => Hexadecanoyl-[acp]. Hexadecanoyl-[acp] + NADP+ <=> trans-Hexadec-2-enoyl-[acp] + NADPH + H+ (R04970, EC 2.3.1.85, 1.3.1.-). Catalysed by fatty acid synthase, animal type: FASN1, FASN3; mitochondrial enoyl-[acyl-carrier protein] reductase / trans-2-enoyl-CoA reductase: 122511234.

## Reaction sequence 2 (genes listed for only part of it)
1) Palmitoyl-CoA => trans-Hexadec-2-enoyl-CoA. Palmitoyl-CoA + FAD <=> trans-Hexadec-2-enoyl-CoA + FADH2 (R01279, EC 1.3.3.6, 1.3.8.7, 1.3.8.9). Catalysed by acyl-CoA oxidase: ACOX1 (122501461), 122502115, 122502123, 122502124, 122502126, 122506167, 122509652; acyl-CoA dehydrogenase: Mcad (122499283); very long chain acyl-CoA dehydrogenase: Acadvl (122497687).
2) trans-Hexadec-2-enoyl-CoA <=> (S)-3-Hydroxyhexadecanoyl-CoA. (S)-3-Hydroxyhexadecanoyl-CoA <=> trans-Hexadec-2-enoyl-CoA + H2O (R04738, EC 4.2.1.17). Catalysed by enoyl-CoA hydratase: Echs1 (122500802); enoyl-CoA hydratase / long-chain 3-hydroxyacyl-CoA dehydrogenase: Mtpalpha (122498904).
3) (S)-3-Hydroxyhexadecanoyl-CoA <=> 3-Oxopalmitoyl-CoA. (S)-3-Hydroxyhexadecanoyl-CoA + NAD+ <=> 3-Oxopalmitoyl-CoA + NADH + H+ (R04737, EC 1.1.1.211). Catalysed by enoyl-CoA hydratase / long-chain 3-hydroxyacyl-CoA dehydrogenase: Mtpalpha.
4) 3-Oxopalmitoyl-CoA <=> Tetradecanoyl-CoA + Acetyl-CoA. Tetradecanoyl-CoA + Acetyl-CoA <=> CoA + 3-Oxopalmitoyl-CoA (R03991, EC 2.3.1.16). Catalysed by acetyl-CoA acyltransferase 2: yip2 (122510718); acetyl-CoA acyltransferase: Mtpbeta (122501500).
5) Tetradecanoyl-CoA => trans-Tetradec-2-enoyl-CoA. Tetradecanoyl-CoA + FAD <=> trans-Tetradec-2-enoyl-CoA + FADH2 (R03990, EC 1.3.3.6, 1.3.8.7, 1.3.8.9). Catalysed by acyl-CoA oxidase: ACOX1, 122502115, 122502123, 122502124, 122502126, 122506167, 122509652; acyl-CoA dehydrogenase: Mcad; very long chain acyl-CoA dehydrogenase: Acadvl.
6) trans-Tetradec-2-enoyl-CoA <=> (S)-3-Hydroxytetradecanoyl-CoA. (S)-3-Hydroxytetradecanoyl-CoA <=> trans-Tetradec-2-enoyl-CoA + H2O (R04740, EC 4.2.1.17). Catalysed by enoyl-CoA hydratase: Echs1; enoyl-CoA hydratase / long-chain 3-hydroxyacyl-CoA dehydrogenase: Mtpalpha.
7) (S)-3-Hydroxytetradecanoyl-CoA <=> 3-Oxotetradecanoyl-CoA. (S)-3-Hydroxytetradecanoyl-CoA + NAD+ <=> 3-Oxotetradecanoyl-CoA + NADH (R04739, EC 1.1.1.211). Catalysed by enoyl-CoA hydratase / long-chain 3-hydroxyacyl-CoA dehydrogenase: Mtpalpha.
8) 3-Oxotetradecanoyl-CoA <=> Lauroyl-CoA + Acetyl-CoA. Lauroyl-CoA + Acetyl-CoA <=> CoA + 3-Oxotetradecanoyl-CoA (R03858, EC 2.3.1.16). Catalysed by acetyl-CoA acyltransferase 2: yip2; acetyl-CoA acyltransferase: Mtpbeta.
9) Lauroyl-CoA => 2-trans-Dodecenoyl-CoA. Lauroyl-CoA + FAD <=> 2-trans-Dodecenoyl-CoA + FADH2 (R03857, EC 1.3.3.6, 1.3.8.7). Catalysed by acyl-CoA oxidase: ACOX1, 122502115, 122502123, 122502124, 122502126, 122506167, 122509652; acyl-CoA dehydrogenase: Mcad.
10) 2-trans-Dodecenoyl-CoA <=> (S)-3-Hydroxydodecanoyl-CoA. (S)-3-Hydroxydodecanoyl-CoA <=> 2-trans-Dodecenoyl-CoA + H2O (R04170, EC 4.2.1.17). Catalysed by enoyl-CoA hydratase: Echs1; enoyl-CoA hydratase / long-chain 3-hydroxyacyl-CoA dehydrogenase: Mtpalpha.
11) (S)-3-Hydroxydodecanoyl-CoA <=> 3-Oxododecanoyl-CoA. (S)-3-Hydroxydodecanoyl-CoA + NAD+ <=> 3-Oxododecanoyl-CoA + NADH + H+ (R04741, EC 1.1.1.211). Catalysed by enoyl-CoA hydratase / long-chain 3-hydroxyacyl-CoA dehydrogenase: Mtpalpha.
12) 3-Oxododecanoyl-CoA <=> Decanoyl-CoA + Acetyl-CoA. Decanoyl-CoA + Acetyl-CoA <=> CoA + 3-Oxododecanoyl-CoA (R04742, EC 2.3.1.16). Catalysed by acetyl-CoA acyltransferase 2: yip2; acetyl-CoA acyltransferase: Mtpbeta.
13) Decanoyl-CoA => trans-Dec-2-enoyl-CoA. Decanoyl-CoA + FAD <=> trans-Dec-2-enoyl-CoA + FADH2 (R04754, EC 1.3.3.6, 1.3.8.7). Catalysed by acyl-CoA oxidase: ACOX1, 122502115, 122502123, 122502124, 122502126, 122506167, 122509652; acyl-CoA dehydrogenase: Mcad.
14) trans-Dec-2-enoyl-CoA <=> (S)-Hydroxydecanoyl-CoA. (S)-Hydroxydecanoyl-CoA <=> trans-Dec-2-enoyl-CoA + H2O (R04744, EC 4.2.1.17). Catalysed by enoyl-CoA hydratase: Echs1; enoyl-CoA hydratase / long-chain 3-hydroxyacyl-CoA dehydrogenase: Mtpalpha.
15) (S)-Hydroxydecanoyl-CoA <=> 3-Oxodecanoyl-CoA. (S)-Hydroxydecanoyl-CoA + NAD+ <=> 3-Oxodecanoyl-CoA + NADH + H+ (R04743, EC 1.1.1.211). Catalysed by enoyl-CoA hydratase / long-chain 3-hydroxyacyl-CoA dehydrogenase: Mtpalpha.
16) 3-Oxodecanoyl-CoA <=> Octanoyl-CoA + Acetyl-CoA. Octanoyl-CoA + Acetyl-CoA <=> CoA + 3-Oxodecanoyl-CoA (R03778, EC 2.3.1.16). Catalysed by acetyl-CoA acyltransferase 2: yip2; acetyl-CoA acyltransferase: Mtpbeta.
17) Octanoyl-CoA => trans-Oct-2-enoyl-CoA. Octanoyl-CoA + FAD <=> trans-Oct-2-enoyl-CoA + FADH2 (R03777, EC 1.3.3.6, 1.3.8.7). Catalysed by acyl-CoA oxidase: ACOX1, 122502115, 122502123, 122502124, 122502126, 122506167, 122509652; acyl-CoA dehydrogenase: Mcad.
18) trans-Oct-2-enoyl-CoA <=> (S)-3-Hydroxyoctanoyl-CoA. (S)-3-Hydroxyoctanoyl-CoA <=> trans-Oct-2-enoyl-CoA + H2O (R04746, EC 4.2.1.17). Catalysed by enoyl-CoA hydratase: Echs1; enoyl-CoA hydratase / long-chain 3-hydroxyacyl-CoA dehydrogenase: Mtpalpha.
19) (S)-3-Hydroxyoctanoyl-CoA <=> 3-Oxooctanoyl-CoA. (S)-3-Hydroxyoctanoyl-CoA + NAD+ <=> 3-Oxooctanoyl-CoA + NADH + H+ (R04745, EC 1.1.1.211). Catalysed by enoyl-CoA hydratase / long-chain 3-hydroxyacyl-CoA dehydrogenase: Mtpalpha.
20) 3-Oxooctanoyl-CoA <=> Hexanoyl-CoA + Acetyl-CoA. Hexanoyl-CoA + Acetyl-CoA <=> CoA + 3-Oxooctanoyl-CoA (R04747, EC 2.3.1.16). Catalysed by acetyl-CoA acyltransferase 2: yip2; acetyl-CoA acyltransferase: Mtpbeta.
21) Hexanoyl-CoA => trans-Hex-2-enoyl-CoA. Hexanoyl-CoA + FAD <=> trans-Hex-2-enoyl-CoA + FADH2 (R04751, EC 1.3.3.6, 1.3.8.1, 1.3.8.5, 1.3.8.7). Catalysed by acyl-CoA oxidase: ACOX1, 122502115, 122502123, 122502124, 122502126, 122506167, 122509652; butyryl-CoA dehydrogenase: Arc42 (122511148); acyl-CoA dehydrogenase: Mcad; short-chain 2-methylacyl-CoA dehydrogenase: 122507144.
22) trans-Hex-2-enoyl-CoA <=> (S)-Hydroxyhexanoyl-CoA. (S)-Hydroxyhexanoyl-CoA <=> trans-Hex-2-enoyl-CoA + H2O (R04749, EC 4.2.1.17). Catalysed by enoyl-CoA hydratase: Echs1; enoyl-CoA hydratase / long-chain 3-hydroxyacyl-CoA dehydrogenase: Mtpalpha.
23) (S)-Hydroxyhexanoyl-CoA <=> 3-Oxohexanoyl-CoA. (S)-Hydroxyhexanoyl-CoA + NAD+ <=> 3-Oxohexanoyl-CoA + NADH + H+ (R04748, EC 1.1.1.211). Catalysed by enoyl-CoA hydratase / long-chain 3-hydroxyacyl-CoA dehydrogenase: Mtpalpha.
24) 3-Oxohexanoyl-CoA <=> Butanoyl-CoA + Acetyl-CoA. Acetyl-CoA + Butanoyl-CoA <=> CoA + 3-Oxohexanoyl-CoA (R01177, EC 2.3.1.16, 2.3.1.9). Catalysed by acetyl-CoA C-acetyltransferase: Acat1 (122512262), Acat2 (122512768); acetyl-CoA acyltransferase 2: yip2; acetyl-CoA acyltransferase: Mtpbeta.
25) Butanoyl-CoA <=> Crotonoyl-CoA. Butanoyl-CoA + FAD <=> FADH2 + Crotonoyl-CoA (R01175, EC 1.3.3.6, 1.3.8.1, 1.3.8.7). Catalysed by acyl-CoA oxidase: ACOX1, 122502115, 122502123, 122502124, 122502126, 122506167, 122509652; butyryl-CoA dehydrogenase: Arc42; acyl-CoA dehydrogenase: Mcad; short-chain 2-methylacyl-CoA dehydrogenase: 122507144.
26) Crotonoyl-CoA <=> (S)-3-Hydroxybutanoyl-CoA. (S)-3-Hydroxybutanoyl-CoA <=> Crotonoyl-CoA + H2O (R03026, EC 4.2.1.17). Catalysed by enoyl-CoA hydratase: Echs1; enoyl-CoA hydratase / long-chain 3-hydroxyacyl-CoA dehydrogenase: Mtpalpha.
27) (S)-3-Hydroxybutanoyl-CoA <=> Acetoacetyl-CoA. Reaction R01975.
28) Acetoacetyl-CoA <=> Acetyl-CoA. 2 Acetyl-CoA <=> CoA + Acetoacetyl-CoA (R00238, EC 2.3.1.16, 2.3.1.9). Catalysed by acetyl-CoA C-acetyltransferase: Acat1, Acat2; acetyl-CoA acyltransferase 2: yip2; acetyl-CoA acyltransferase: Mtpbeta.

## Reaction sequence 3
1) Acyl-CoA + Acetyl-CoA => 3-Oxoacyl-CoA. Acyl-CoA + Acetyl-CoA <=> CoA + 3-Oxoacyl-CoA (R00391, EC 2.3.1.16). Catalysed by acetyl-CoA acyltransferase 2: yip2; acetyl-CoA acyltransferase: Mtpbeta.
2) 3-Oxoacyl-CoA => (3S)-3-Hydroxyacyl-CoA. (3S)-3-Hydroxyacyl-CoA + NAD+ <=> 3-Oxoacyl-CoA + NADH + H+ (R01778, EC 1.1.1.211). Catalysed by enoyl-CoA hydratase / long-chain 3-hydroxyacyl-CoA dehydrogenase: Mtpalpha.
3) (3S)-3-Hydroxyacyl-CoA => trans-2,3-Dehydroacyl-CoA. (3S)-3-Hydroxyacyl-CoA <=> trans-2,3-Dehydroacyl-CoA + H2O (R02685, EC 4.2.1.17). Catalysed by enoyl-CoA hydratase: Echs1; enoyl-CoA hydratase / long-chain 3-hydroxyacyl-CoA dehydrogenase: Mtpalpha.
4) trans-2,3-Dehydroacyl-CoA => Acyl-CoA. Acyl-CoA + NADP+ <=> trans-2,3-Dehydroacyl-CoA + NADPH + H+ (R07162, EC 1.3.1.38). Catalysed by mitochondrial enoyl-[acyl-carrier protein] reductase / trans-2-enoyl-CoA reductase: 122511234.
5) From the substrate of step 1: Butanoyl-CoA + Acetyl-CoA <=> 3-Oxohexanoyl-CoA. Reaction R01177 (Acat1, Acat2, yip2, Mtpbeta), as in step 24 of reaction sequence 2.
6) 3-Oxohexanoyl-CoA <=> (S)-Hydroxyhexanoyl-CoA. Reaction R04748 (Mtpalpha), as in step 23 of reaction sequence 2.
7) (S)-Hydroxyhexanoyl-CoA <=> trans-Hex-2-enoyl-CoA. Reaction R04749 (Echs1, Mtpalpha), as in step 22 of reaction sequence 2.
8) trans-Hex-2-enoyl-CoA => Hexanoyl-CoA. trans-Hex-2-enoyl-CoA + NADPH + H+ <=> Hexanoyl-CoA + NADP+ (R06985, EC 1.3.1.38). Catalysed by mitochondrial enoyl-[acyl-carrier protein] reductase / trans-2-enoyl-CoA reductase: 122511234.
9) Hexanoyl-CoA + Acetyl-CoA <=> 3-Oxooctanoyl-CoA. Reaction R04747 (yip2, Mtpbeta), as in step 20 of reaction sequence 2.
10) 3-Oxooctanoyl-CoA <=> (S)-3-Hydroxyoctanoyl-CoA. Reaction R04745 (Mtpalpha), as in step 19 of reaction sequence 2.
11) (S)-3-Hydroxyoctanoyl-CoA <=> trans-Oct-2-enoyl-CoA. Reaction R04746 (Echs1, Mtpalpha), as in step 18 of reaction sequence 2.
12) trans-Oct-2-enoyl-CoA => Octanoyl-CoA. Octanoyl-CoA + NADP+ <=> trans-Oct-2-enoyl-CoA + NADPH + H+ (R03776, EC 1.3.1.38). Catalysed by mitochondrial enoyl-[acyl-carrier protein] reductase / trans-2-enoyl-CoA reductase: 122511234.
13) Octanoyl-CoA + Acetyl-CoA <=> 3-Oxodecanoyl-CoA. Reaction R03778 (yip2, Mtpbeta), as in step 16 of reaction sequence 2.
14) 3-Oxodecanoyl-CoA <=> (S)-Hydroxydecanoyl-CoA. Reaction R04743 (Mtpalpha), as in step 15 of reaction sequence 2.
15) (S)-Hydroxydecanoyl-CoA <=> trans-Dec-2-enoyl-CoA. Reaction R04744 (Echs1, Mtpalpha), as in step 14 of reaction sequence 2.
16) trans-Dec-2-enoyl-CoA => Decanoyl-CoA. Decanoyl-CoA + NADP+ <=> trans-Dec-2-enoyl-CoA + NADPH + H+ (R04753, EC 1.3.1.38). Catalysed by mitochondrial enoyl-[acyl-carrier protein] reductase / trans-2-enoyl-CoA reductase: 122511234.
17) Decanoyl-CoA + Acetyl-CoA <=> 3-Oxododecanoyl-CoA. Reaction R04742 (yip2, Mtpbeta), as in step 12 of reaction sequence 2.
18) 3-Oxododecanoyl-CoA <=> (S)-3-Hydroxydodecanoyl-CoA. Reaction R04741 (Mtpalpha), as in step 11 of reaction sequence 2.
19) (S)-3-Hydroxydodecanoyl-CoA <=> 2-trans-Dodecenoyl-CoA. Reaction R04170 (Echs1, Mtpalpha), as in step 10 of reaction sequence 2.
20) 2-trans-Dodecenoyl-CoA => Lauroyl-CoA. Lauroyl-CoA + NADP+ <=> 2-trans-Dodecenoyl-CoA + NADPH + H+ (R03856, EC 1.3.1.38). Catalysed by mitochondrial enoyl-[acyl-carrier protein] reductase / trans-2-enoyl-CoA reductase: 122511234.
21) Lauroyl-CoA + Acetyl-CoA <=> 3-Oxotetradecanoyl-CoA. Reaction R03858 (yip2, Mtpbeta), as in step 8 of reaction sequence 2.
22) 3-Oxotetradecanoyl-CoA <=> (S)-3-Hydroxytetradecanoyl-CoA. Reaction R04739 (Mtpalpha), as in step 7 of reaction sequence 2.
23) (S)-3-Hydroxytetradecanoyl-CoA <=> trans-Tetradec-2-enoyl-CoA. Reaction R04740 (Echs1, Mtpalpha), as in step 6 of reaction sequence 2.
24) trans-Tetradec-2-enoyl-CoA => Tetradecanoyl-CoA. Tetradecanoyl-CoA + NADP+ <=> trans-Tetradec-2-enoyl-CoA + NADPH + H+ (R03989, EC 1.3.1.38). Catalysed by mitochondrial enoyl-[acyl-carrier protein] reductase / trans-2-enoyl-CoA reductase: 122511234.
25) Tetradecanoyl-CoA + Acetyl-CoA <=> 3-Oxopalmitoyl-CoA. Reaction R03991 (yip2, Mtpbeta), as in step 4 of reaction sequence 2.
26) 3-Oxopalmitoyl-CoA <=> (S)-3-Hydroxyhexadecanoyl-CoA. Reaction R04737 (Mtpalpha), as in step 3 of reaction sequence 2.
27) (S)-3-Hydroxyhexadecanoyl-CoA <=> trans-Hexadec-2-enoyl-CoA. Reaction R04738 (Echs1, Mtpalpha), as in step 2 of reaction sequence 2.
28) trans-Hexadec-2-enoyl-CoA => Palmitoyl-CoA. Palmitoyl-CoA + NADP+ <=> trans-Hexadec-2-enoyl-CoA + NADPH + H+ (R01278, EC 1.3.1.38). Catalysed by mitochondrial enoyl-[acyl-carrier protein] reductase / trans-2-enoyl-CoA reductase: 122511234.

## Reaction sequence 4
1) (6Z,9Z,12Z,15Z,18Z,21Z)-Tetracosahexaenoyl-CoA => (2E,6Z,9Z,12Z,15Z,18Z,21Z)-Tetracosaheptaenoyl-CoA. (6Z,9Z,12Z,15Z,18Z,21Z)-Tetracosahexaenoyl-CoA + Oxygen <=> (2E,6Z,9Z,12Z,15Z,18Z,21Z)-Tetracosaheptaenoyl-CoA + Hydrogen peroxide (R07934, EC 1.3.3.6). Catalysed by acyl-CoA oxidase: ACOX1, 122502115, 122502123, 122502124, 122502126, 122506167, 122509652.
2) (2E,6Z,9Z,12Z,15Z,18Z,21Z)-Tetracosaheptaenoyl-CoA => (3R,6Z,9Z,12Z,15Z,18Z,21Z)-3-Hydroxytetracosahexaenoyl-CoA. (3R,6Z,9Z,12Z,15Z,18Z,21Z)-3-Hydroxytetracosahexaenoyl-CoA <=> (2E,6Z,9Z,12Z,15Z,18Z,21Z)-Tetracosaheptaenoyl-CoA + H2O (R07935, EC 4.2.1.119). Catalysed by (3R)-3-hydroxyacyl-CoA dehydrogenase / 3a,7a,12a-trihydroxy-5b-cholest-24-enoyl-CoA hydratase / enoyl-CoA hydratase 2: Mfe2 (122501071).
3) (3R,6Z,9Z,12Z,15Z,18Z,21Z)-3-Hydroxytetracosahexaenoyl-CoA => (6Z,9Z,12Z,15Z,18Z,21Z)-3-Oxotetracosahexaenoyl-CoA. (3R,6Z,9Z,12Z,15Z,18Z,21Z)-3-Hydroxytetracosahexaenoyl-CoA + NAD+ <=> (6Z,9Z,12Z,15Z,18Z,21Z)-3-Oxotetracosahexaenoyl-CoA + NADH + H+ (R07936, EC 1.1.1.-). Catalysed by (3R)-3-hydroxyacyl-CoA dehydrogenase / 3a,7a,12a-trihydroxy-5b-cholest-24-enoyl-CoA hydratase / enoyl-CoA hydratase 2: Mfe2.
4) (6Z,9Z,12Z,15Z,18Z,21Z)-3-Oxotetracosahexaenoyl-CoA => (4Z,7Z,10Z,13Z,16Z,19Z)-Docosahexaenoyl-CoA. (4Z,7Z,10Z,13Z,16Z,19Z)-Docosahexaenoyl-CoA + Acetyl-CoA <=> CoA + (6Z,9Z,12Z,15Z,18Z,21Z)-3-Oxotetracosahexaenoyl-CoA (R07937, EC 2.3.1.176). Catalysed by sterol carrier protein 2: ScpX (122501280).
5) New starting compound: (6Z,9Z,12Z,15Z,18Z)-Tetracosapentaenoyl-CoA => (2E,6Z,9Z,12Z,15Z,18Z)-Tetracosahexaenoyl-CoA. (6Z,9Z,12Z,15Z,18Z)-Tetracosapentaenoyl-CoA + Oxygen <=> (2E,6Z,9Z,12Z,15Z,18Z)-Tetracosahexaenoyl-CoA + Hydrogen peroxide (R07950, EC 1.3.3.6). Catalysed by acyl-CoA oxidase: ACOX1, 122502115, 122502123, 122502124, 122502126, 122506167, 122509652.
6) (2E,6Z,9Z,12Z,15Z,18Z)-Tetracosahexaenoyl-CoA => (3R,6Z,9Z,12Z,15Z,18Z)-3-Hydroxytetracosapentaenoyl-CoA. (3R,6Z,9Z,12Z,15Z,18Z)-3-Hydroxytetracosapentaenoyl-CoA <=> (2E,6Z,9Z,12Z,15Z,18Z)-Tetracosahexaenoyl-CoA + H2O (R07951, EC 4.2.1.119). Catalysed by (3R)-3-hydroxyacyl-CoA dehydrogenase / 3a,7a,12a-trihydroxy-5b-cholest-24-enoyl-CoA hydratase / enoyl-CoA hydratase 2: Mfe2.
7) (3R,6Z,9Z,12Z,15Z,18Z)-3-Hydroxytetracosapentaenoyl-CoA => (6Z,9Z,12Z,15Z,18Z)-3-Oxotetracosapentaenoyl-CoA. (3R,6Z,9Z,12Z,15Z,18Z)-3-Hydroxytetracosapentaenoyl-CoA + NAD+ <=> (6Z,9Z,12Z,15Z,18Z)-3-Oxotetracosapentaenoyl-CoA + NADH + H+ (R07952, EC 1.1.1.-). Catalysed by (3R)-3-hydroxyacyl-CoA dehydrogenase / 3a,7a,12a-trihydroxy-5b-cholest-24-enoyl-CoA hydratase / enoyl-CoA hydratase 2: Mfe2.
8) (6Z,9Z,12Z,15Z,18Z)-3-Oxotetracosapentaenoyl-CoA => (4Z,7Z,10Z,13Z,16Z)-Docosapentaenoyl-CoA. (4Z,7Z,10Z,13Z,16Z)-Docosapentaenoyl-CoA + Acetyl-CoA <=> CoA + (6Z,9Z,12Z,15Z,18Z)-3-Oxotetracosapentaenoyl-CoA (R07953, EC 2.3.1.176). Catalysed by sterol carrier protein 2: ScpX.

## Reaction sequence 5
1) Acetyl-CoA => Malonyl-CoA. ATP + Acetyl-CoA + HCO3- <=> ADP + Orthophosphate + Malonyl-CoA (R00742, EC 6.4.1.2). Catalysed by acetyl-CoA carboxylase / biotin carboxylase 1: ACC (122499167).
2) Malonyl-CoA => Malonyl-[acyl-carrier protein]. Malonyl-CoA + Acyl-carrier protein <=> CoA + Malonyl-[acyl-carrier protein] (R01626, EC 2.3.1.39, 2.3.1.85). Catalysed by [acyl-carrier-protein] S-malonyltransferase: beg (122501234); fatty acid synthase, animal type: FASN1, FASN3.
3) From the substrate of step 1: Acetyl-CoA => Acetyl-[acyl-carrier protein]. Acetyl-CoA + Acyl-carrier protein <=> CoA + Acetyl-[acyl-carrier protein] (R01624, EC 2.3.1.85). Catalysed by fatty acid synthase, animal type: FASN1, FASN3.
4) Acetyl-[acyl-carrier protein] + Malonyl-[acyl-carrier protein] => Acetoacetyl-[acp]. Reaction R04355 (FASN1, FASN3, 122512701), as in step 1 of reaction sequence 1.

## Further reactions
Hexadecanoic acid => Palmitoyl-CoA. ATP + Hexadecanoic acid + CoA <=> AMP + Palmitoyl-CoA + Diphosphate (R01280, EC 6.2.1.3). Catalysed by long-chain-fatty-acid---CoA ligase: 122501777, Acsl (122503909); long-chain-fatty-acid---CoA ligase: bgm (122506076).
Hexadecanoyl-[acp] => Hexadecanoic acid. Hexadecanoyl-[acp] + H2O <=> Acyl-carrier protein + Hexadecanoic acid (R01706, EC 2.3.1.85). Catalysed by fatty acid synthase, animal type: FASN1, FASN3.
Hexadecanoyl-[acp] => 3-Oxostearoyl-[acp]. Hexadecanoyl-[acp] + Malonyl-[acyl-carrier protein] <=> 3-Oxostearoyl-[acp] + Acyl-carrier protein + CO2 (R07762, EC 2.3.1.179, 2.3.1.199). Catalysed by 3-oxoacyl-[acyl-carrier-protein] synthase II: 122512701; elongation of very long chain fatty acids protein 6: Baldspot (122512608).
Palmitoyl-CoA => Hexadecanoic acid. Palmitoyl-CoA + H2O <=> CoA + Hexadecanoic acid (R01274, EC 3.1.2.22). Catalysed by palmitoyl-protein thioesterase: Ppt2 (122501705), Ppt1 (122512769).
Palmitoyl-CoA => 3-Oxostearoyl-CoA. Malonyl-CoA + Palmitoyl-CoA <=> 3-Oxostearoyl-CoA + CoA + CO2 (R07758, EC 2.3.1.199). Catalysed by elongation of very long chain fatty acids protein 6: Baldspot.
3-Oxostearoyl-CoA => 3-Hydroxyoctadecanoyl-CoA. 3-Oxostearoyl-CoA + NADPH + H+ <=> 3-Hydroxyoctadecanoyl-CoA + NADP+ (R07759, EC 1.1.1.330). Catalysed by 17beta-estradiol 17-dehydrogenase / very-long-chain 3-oxoacyl-CoA reductase: spidey (122506160).
3-Hydroxyoctadecanoyl-CoA => (2E)-Octadecenoyl-CoA. 3-Hydroxyoctadecanoyl-CoA <=> (2E)-Octadecenoyl-CoA + H2O (R07760, EC 4.2.1.134). Catalysed by very-long-chain (3R)-3-hydroxyacyl-CoA dehydratase: Hacd2 (122498550), Hacd1 (122507700).
(2E)-Octadecenoyl-CoA => Stearoyl-CoA. (2E)-Octadecenoyl-CoA + NADPH + H+ <=> Stearoyl-CoA + NADP+ (R07761, EC 1.3.1.93). Catalysed by very-long-chain enoyl-CoA reductase: Sc2 (122509824).
Links Stearoyl-CoA and Oleoyl-CoA. Stearoyl-CoA + 2 Ferrocytochrome b5 + Oxygen + 2 H+ <=> Oleoyl-CoA + 2 Ferricytochrome b5 + 2 H2O (R02222, EC 1.14.19.1). Catalysed by stearoyl-CoA desaturase (Delta-9 desaturase): 122500491, 122503146, 122503770, 122504241, 122504711, 122504712, 122504713, 122505186, 122505529, 122509050, 122509113, 122509137, 122509225, 122509228, 122509229, 122509237, 122512385, 122512388.
L-Palmitoylcarnitine => Palmitoyl-CoA. Palmitoyl-CoA + L-Carnitine <=> CoA + L-Palmitoylcarnitine (R01923, EC 2.3.1.21). Catalysed by carnitine O-palmitoyltransferase 1, liver isoform: whd (122511006); carnitine O-palmitoyltransferase 2: CPT2 (122512972), 122512987.
Malonate => Malonyl-CoA. ATP + Malonate + CoA <=> AMP + Diphosphate + Malonyl-CoA (R12300, EC 6.2.1.76, 6.2.1.-). Catalysed by malonyl-CoA/methylmalonyl-CoA synthetase: Acsf3 (122511144).

## Other genes on the map
122511644: elongation of very long chain fatty acids protein 1-like [K10247; EC 2.3.1.199]
122508541: elongation of very long chain fatty acids protein-like isoform X1 [K10250; EC 2.3.1.199]
122508542: elongation of very long chain fatty acids protein AAEL008004 isoform X1 [K10250; EC 2.3.1.199]
122508543: elongation of very long chain fatty acids protein AAEL008004-like [K10250; EC 2.3.1.199]
122506963: estradiol 17-beta-dehydrogenase 8 [K13370; EC 1.1.1.62, 1.1.1.239]

This pathway is Fatty acid metabolism - Leptopilina heterotoma.
KEGG pathway lht01212
Class: Pathway map

## Modules complete in this genome
beta-Oxidation, acyl-CoA synthesis (M00086)
Fatty acid elongation in endoplasmic reticulum (M00415)
Fatty acid biosynthesis, initiation (M00082)
Fatty acid biosynthesis, elongation (M00083)
Fatty acid elongation in mitochondria (M00085)
beta-Oxidation (M00087)
beta-Oxidation, peroxisome, VLCFA (M00861)
